One subsystem of bin57.mdl (vicru93/Community-scale-metabolic-modelling-in-AD), a genome-scale metabolic model of an organism or community that the file does not name: 3 reactions and 11 genes.
The model file names no subsystems; reactions are grouped by the subsystem or pathway that their identifiers have in BiGG, VMH, KEGG or MetaCyc, so a group may be only a fragment of its pathway.

1. acetaldehyde:NAD+ oxidoreductase (CoA-acetylating), EC 1.2.1.10
   NAD + CoA + Acetaldehyde <-> NADH + Acetyl-CoA + H+  (cytosol)
   Genes: bin57.fa_assembly.RAST.CDS.957 or (bin57.fa_assembly.RAST.CDS.957 and bin57.fa_assembly.RAST.CDS.1142_mRNA and bin57.fa_assembly.RAST.CDS.1142)

2. Phenylacetate:CoA ligase, EC 6.2.1.30
   ATP + CoA + PACT -> PPi + AMP + 2 H+ + Phenylacetyl-CoA  (cytosol)
   Genes: bin57.fa_assembly.RAST.CDS.1193_mRNA and bin57.fa_assembly.RAST.CDS.1193

3. L-Phenylalanine:2-oxoglutarate aminotransferase, EC 2.6.1.9, 2.6.1.57, 2.6.1.58, 2.6.1.5, 2.6.1.1
   2-Oxoglutarate + L-Phenylalanine <-> L-Glutamate + Phenylpyruvate  (cytosol)
   Genes: (bin57.fa_assembly.RAST.CDS.152 and bin57.fa_assembly.RAST.CDS.635 and bin57.fa_assembly.RAST.CDS.438 and bin57.fa_assembly.RAST.CDS.438_mRNA) or bin57.fa_assembly.RAST.CDS.152 or (bin57.fa_assembly.RAST.CDS.1421_mRNA and bin57.fa_assembly.RAST.CDS.1421)

Subsystem: Phenylalanine metabolism